AAA044N04 (joshamilton/Hamilton_acI_2017): Folate biosynthesis
Organism: an organism or community that the file does not name
11 reactions and 7 genes.
The model file names no subsystems; reactions are grouped by the subsystem or pathway that their identifiers have in BiGG, VMH, KEGG or MetaCyc, so a group may be only a fragment of its pathway.

reaction | equation | compartment | EC | gene rule | PMID
rxn00302_c: GTP 7,8-8,9-dihydrolase | GTP → Formamidopyrimidine nucleoside triphosphate | cytosol | 3.5.4.16 | AAA044N04_CDS_950 | -
rxn03419_c: Formamidopyrimidine nucleoside triphosphate 7,8-8,9-dihydrolase | Formamidopyrimidine nucleoside triphosphate ⇌ Formate + 2,5-Diaminopyrimidine nucleoside triphosphate | cytosol | 3.5.4.16 | AAA044N04_CDS_950 | -
rxn03421_c: GTP 7,8-8,9-dihydrolase | 2,5-Diaminopyrimidine nucleoside triphosphate ⇌ 2,5-Diamino-6-(5'-triphosphoryl-3',4'-trihydroxy-2'-oxopentyl)- amino-4-oxopyrimidine | cytosol | 3.5.4.16 | AAA044N04_CDS_950 | -
rxn03174_c: 2-Amino-4-hydroxy-6-(erythro-1,2,3-trihydroxypropyl) | 2,5-Diamino-6-(5'-triphosphoryl-3',4'-trihydroxy-2'-oxopentyl)- amino-4-oxopyrimidine → 7,8-Dihydroneopterin 3'-triphosphate | cytosol | 3.5.4.16 | AAA044N04_CDS_950 | -
rxn00689_c: Tetrahydrofolate:L-glutamate gamma-ligase (ADP-forming) | L-Glutamate + Tetrahydrofolate → THF-L-glutamate | cytosol | 6.3.2.17 | AAA044N04_CDS_2377 and AAA044N04_CDS_2377 | -
rxn02504_c: 2-Amino-4-hydroxy-6-(D-erythro-1,2,3-trihydroxypropyl)-7,8- | Dihydroneopterin ⇌ Glycolaldehyde + 6-hydroxymethyl dihydropterin | cytosol | 4.1.2.25 | AAA044N04_CDS_2238 | -
rxn02200_c: 2-Amino-4-hydroxy-6-hydroxymethyl-7,8-dihydropteridine:4- | ABEE + 6-hydroxymethyl dihydropterin ⇌ Dihydropteroate | cytosol | 2.5.1.15 | AAA044N04_CDS_2237 | -
rxn01603_c: 7,8-dihydropteroate:L-glutamate ligase (ADP-forming) | L-Glutamate + Dihydropteroate → Dihydrofolate | cytosol | 6.3.2.12, 6.3.2.17 | AAA044N04_CDS_2377 and AAA044N04_CDS_2377 | -
rxn02503_c: ATP:2-amino-4-hydroxy-6-hydroxymethyl-7,8-dihydropteridine | 6-hydroxymethyl dihydropterin ⇌ 2-Amino-4-hydroxy-6-hydroxymethyl-7-8-dihydropteridinediphosphate | cytosol | 2.7.6.3 | AAA044N04_CDS_2239 | -
rxn02201_c: 2-Amino-4-hydroxy-6-hydroxymethyl-7,8-dihydropteridine- | ABEE + 2-Amino-4-hydroxy-6-hydroxymethyl-7-8-dihydropteridinediphosphate → Dihydropteroate | cytosol | 2.5.1.15 | AAA044N04_CDS_2237 | -
rxn01257_c: chorismate:L-glutamine aminotransferase | Chorismate ⇌ ADC | cytosol | 2.6.1.85 | AAA044N04_CDS_437 or AAA044N04_CDS_1894 or AAA044N04_CDS_1894 | -

Genes: AAA044N04_CDS_950, AAA044N04_CDS_2377, AAA044N04_CDS_2237, AAA044N04_CDS_2238, AAA044N04_CDS_2239, AAA044N04_CDS_437, AAA044N04_CDS_1894